Pathway: Nucleotide metabolism - Neisseria subflava
KEGG pathway nsf01232
Organism: Neisseria subflava (Prokaryotes > Bacteria > Betaproteobacteria > Neisseria)
Derived from the reference map by orthology, which does not show that the pathway is active here.
Class: Pathway map

[Deoxyribonucleotide biosynthesis, ADP/GDP/CDP/UDP => dATP/dGTP/dCTP/dUTP (module M00053, complete in this genome)]
Step 1: ADP => dADP. dADP + Thioredoxin disulfide + H2O <=> Thioredoxin + ADP (R02017, EC 1.17.4.1). Catalysed by ribonucleoside-diphosphate reductase alpha chain: nrdA (FAH66_03925); ribonucleoside-diphosphate reductase beta chain: nrdB (FAH66_03915).
Step 2: dADP <=> dATP. ATP + dADP <=> ADP + dATP (R01137, EC 2.7.4.6). Catalysed by nucleoside-diphosphate kinase: FAH66_04890.
Step 3: New starting compound: GDP => dGDP. dGDP + Thioredoxin disulfide + H2O <=> GDP + Thioredoxin (R02019, EC 1.17.4.1). Catalysed by ribonucleoside-diphosphate reductase alpha chain: nrdA; ribonucleoside-diphosphate reductase beta chain: nrdB.
Step 4: dGDP <=> dGTP. ATP + dGDP <=> ADP + dGTP (R01857, EC 2.7.4.6). Catalysed by nucleoside-diphosphate kinase: FAH66_04890.
Step 5: New starting compound: CDP => dCDP. dCDP + Thioredoxin disulfide + H2O <=> Thioredoxin + CDP (R02024, EC 1.17.4.1). Catalysed by ribonucleoside-diphosphate reductase alpha chain: nrdA; ribonucleoside-diphosphate reductase beta chain: nrdB.
Step 6: dCDP <=> dCTP. ATP + dCDP <=> ADP + dCTP (R02326, EC 2.7.4.6). Catalysed by nucleoside-diphosphate kinase: FAH66_04890.
Step 7: New starting compound: UDP <=> dUDP. dUDP + Thioredoxin disulfide + H2O <=> Thioredoxin + UDP (R02018, EC 1.17.4.1). Catalysed by ribonucleoside-diphosphate reductase alpha chain: nrdA; ribonucleoside-diphosphate reductase beta chain: nrdB.
Step 8: dUDP <=> dUTP. ATP + dUDP <=> ADP + dUTP (R02331, EC 2.7.4.6). Catalysed by nucleoside-diphosphate kinase: FAH66_04890.

[Pyrimidine deoxyribonucleotide biosynthesis, UDP => dTTP (module M00938, complete in this genome)]
Step 1: UDP <=> dUDP. Reaction R02018 (nrdA, nrdB), as in step 7 of module M00053.
Step 2: dUDP <=> dUTP. Reaction R02331 (FAH66_04890), as in step 8 of module M00053.
Step 3: dUTP => dUMP. dUTP + H2O <=> dUMP + Diphosphate (R02100, EC 3.6.1.23). Catalysed by dUTP diphosphatase: FAH66_03770.
Step 4: dUMP => dTMP. dUMP + 5,10-Methylenetetrahydrofolate <=> Dihydrofolate + dTMP (R02101, EC 2.1.1.45). Catalysed by thymidylate synthase: FAH66_01845.
Step 5: dTMP => dTDP. ATP + dTMP <=> ADP + dTDP (R02094, EC 2.7.4.9). Catalysed by dTMP kinase: FAH66_05630.
Step 6: dTDP <=> dTTP. ATP + dTDP <=> ADP + dTTP (R02093, EC 2.7.4.6). Catalysed by nucleoside-diphosphate kinase: FAH66_04890.

[Guanine ribonucleotide biosynthesis, IMP => GDP,GTP (module M00050, complete in this genome)]
Step 1: IMP => Xanthosine 5'-phosphate. IMP + NAD+ + H2O <=> Xanthosine 5'-phosphate + NADH + H+ (R01130, EC 1.1.1.205). Catalysed by IMP dehydrogenase: guaB (FAH66_05120).
Step 2: Xanthosine 5'-phosphate => GMP. ATP + Xanthosine 5'-phosphate + Ammonia <=> AMP + Diphosphate + GMP (R01230, EC 6.3.5.2). Catalysed by GMP synthase (glutamine-hydrolysing): guaA (FAH66_03780). Alternatively: ATP + Xanthosine 5'-phosphate + L-Glutamine + H2O <=> AMP + Diphosphate + GMP + L-Glutamate (R01231, EC 6.3.5.2). Catalysed by GMP synthase (glutamine-hydrolysing): guaA.
Step 3: GMP <=> GDP. ATP + GMP <=> ADP + GDP (R00332, EC 2.7.4.8). Catalysed by guanylate kinase: FAH66_01770.
Step 4: GDP <=> GTP. ATP + GDP <=> ADP + GTP (R00330, EC 2.7.4.6). Catalysed by nucleoside-diphosphate kinase: FAH66_04890.

[Pyrimidine ribonucleotide biosynthesis, UMP => UDP/UTP,CDP/CTP (module M00052, complete in this genome)]
Step 1: UMP <=> UDP. ATP + UMP <=> ADP + UDP (R00158, EC 2.7.4.22). Catalysed by uridylate kinase: FAH66_08335.
Step 2: UDP <=> UTP. ATP + UDP <=> ADP + UTP (R00156, EC 2.7.4.6). Catalysed by nucleoside-diphosphate kinase: FAH66_04890.
Step 3: UTP => CTP. ATP + UTP + Ammonia <=> ADP + Orthophosphate + CTP (R00571, EC 6.3.4.2). Catalysed by CTP synthase: FAH66_02040. Alternatively: ATP + UTP + L-Glutamine + H2O <=> ADP + Orthophosphate + CTP + L-Glutamate (R00573, EC 6.3.4.2). Catalysed by CTP synthase: FAH66_02040.
Step 4: CTP <=> CDP. ATP + CDP <=> ADP + CTP (R00570, EC 2.7.4.6). Catalysed by nucleoside-diphosphate kinase: FAH66_04890.

[Adenine ribonucleotide biosynthesis, IMP => ADP,ATP (module M00049, complete in this genome)]
Step 1: IMP => N6-(1,2-Dicarboxyethyl)-AMP. GTP + IMP + L-Aspartate <=> GDP + Orthophosphate + N6-(1,2-Dicarboxyethyl)-AMP (R01135, EC 6.3.4.4). Catalysed by adenylosuccinate synthase: FAH66_03370.
Step 2: N6-(1,2-Dicarboxyethyl)-AMP => AMP. N6-(1,2-Dicarboxyethyl)-AMP <=> Fumarate + AMP (R01083, EC 4.3.2.2). Catalysed by adenylosuccinate lyase: purB (FAH66_09360).
Step 3: AMP <=> ADP. ATP + AMP <=> 2 ADP (R00127, EC 2.7.4.3). Catalysed by adenylate kinase: FAH66_02520.
Step 4: ADP <=> ATP. ATP + NDP <=> ADP + Nucleoside triphosphate (R00331, EC 2.7.4.6). Catalysed by nucleoside-diphosphate kinase: FAH66_04890.

[Adenine ribonucleotide degradation, AMP => Urate (module M00958, partly present)]
Step 1: AMP => IMP. Reaction R00181. No gene is listed for this step.
Step 2: IMP => Inosine. IMP + H2O <=> Inosine + Orthophosphate (R01126, EC 3.1.3.5). Catalysed by 5'/3'-nucleotidase: surE (FAH66_03585).
Step 3: From the substrate of step 1: AMP => Adenosine. AMP + H2O <=> Adenosine + Orthophosphate (R00183, EC 3.1.3.5). Catalysed by 5'/3'-nucleotidase: surE.
Step 4: Adenosine => Inosine. Adenosine + H2O <=> Inosine + Ammonia (R01560, EC 3.5.4.4). Catalysed by purine-nucleoside/S-methyl-5'-thioadenosine phosphorylase / adenosine deaminase: pgeF (FAH66_03350).
Step 5: Inosine <=> Hypoxanthine. Inosine + Orthophosphate <=> Hypoxanthine + alpha-D-Ribose 1-phosphate (R01863, EC 2.4.2.1). Catalysed by purine-nucleoside/S-methyl-5'-thioadenosine phosphorylase / adenosine deaminase: pgeF.
Step 6: Hypoxanthine => Xanthine. Reaction R01768 or R01769. No gene is listed for this step.
Step 7: Xanthine => Urate. Reaction R02103 or R02107. No gene is listed for this step.

[Guanine ribonucleotide degradation, GMP => Urate (module M00959, partly present)]
Step 1: GMP => Guanosine. GMP + H2O <=> Guanosine + Orthophosphate (R01227, EC 3.1.3.5). Catalysed by 5'/3'-nucleotidase: surE.
Step 2: Guanosine <=> Guanine. Guanosine + Orthophosphate <=> Guanine + alpha-D-Ribose 1-phosphate (R02147, EC 2.4.2.1). Catalysed by purine-nucleoside/S-methyl-5'-thioadenosine phosphorylase / adenosine deaminase: pgeF.
Step 3: Guanine => Xanthine. Reaction R01676. No gene is listed for this step.
Step 4: Xanthine => Urate. Reaction R02103 or R02107. No gene is listed for this step.

[Further reactions]
Adenine <=> AMP. AMP + Diphosphate <=> Adenine + 5-Phospho-alpha-D-ribose 1-diphosphate (R00190, EC 2.4.2.7). Catalysed by adenine phosphoribosyltransferase: FAH66_01765.
Adenine => Hypoxanthine. Adenine + H2O <=> Hypoxanthine + Ammonia (R01244, EC 3.5.4.2). Catalysed by adenine deaminase: FAH66_03525.
Hypoxanthine => IMP. IMP + Diphosphate <=> Hypoxanthine + 5-Phospho-alpha-D-ribose 1-diphosphate (R01132, EC 2.4.2.8). Catalysed by hypoxanthine phosphoribosyltransferase: FAH66_09895.
dGTP => Deoxyguanosine. dGTP + H2O <=> Deoxyguanosine + Triphosphate (R01856, EC 3.1.5.1). Catalysed by dGTPase: FAH66_00200.
dGMP => Deoxyguanosine. dGMP + H2O <=> Deoxyguanosine + Orthophosphate (R01968, EC 3.1.3.5). Catalysed by 5'/3'-nucleotidase: surE.
Guanine => GMP. GMP + Diphosphate <=> Guanine + 5-Phospho-alpha-D-ribose 1-diphosphate (R01229, EC 2.4.2.8). Catalysed by hypoxanthine phosphoribosyltransferase: FAH66_09895.
dGMP <=> dGDP. ATP + dGMP <=> ADP + dGDP (R02090, EC 2.7.4.8). Catalysed by guanylate kinase: FAH66_01770.
Uracil => UMP. UMP + Diphosphate <=> Uracil + 5-Phospho-alpha-D-ribose 1-diphosphate (R00966, EC 2.4.2.9). Catalysed by uracil phosphoribosyltransferase: FAH66_02370.
UMP => Uridine. UMP + H2O <=> Uridine + Orthophosphate (R00963, EC 3.1.3.5). Catalysed by 5'/3'-nucleotidase: surE.
CMP => Cytidine. CMP + H2O <=> Cytidine + Orthophosphate (R00511, EC 3.1.3.5). Catalysed by 5'/3'-nucleotidase: surE.
CMP <=> CDP. ATP + CMP <=> ADP + CDP (R00512, EC 2.7.4.25). Catalysed by CMP/dCMP kinase: FAH66_04860.
dUMP => dUDP. ATP + dUMP <=> ADP + dUDP (R02098, EC 2.7.4.9). Catalysed by dTMP kinase: FAH66_05630.
dUMP => Deoxyuridine. dUMP + H2O <=> Deoxyuridine + Orthophosphate (R02102, EC 3.1.3.5). Catalysed by 5'/3'-nucleotidase: surE.
dCMP => Deoxycytidine. dCMP + H2O <=> Deoxycytidine + Orthophosphate (R01664, EC 3.1.3.5). Catalysed by 5'/3'-nucleotidase: surE.
dCMP <=> dCDP. ATP + dCMP <=> ADP + dCDP (R01665, EC 2.7.4.25). Catalysed by CMP/dCMP kinase: FAH66_04860.
dCTP => dUTP. dCTP + H2O <=> dUTP + Ammonia (R02325, EC 3.5.4.13). Catalysed by dCTP deaminase: FAH66_06140.
dTMP => Thymidine. dTMP + H2O <=> Thymidine + Orthophosphate (R01569, EC 3.1.3.5). Catalysed by 5'/3'-nucleotidase: surE.
dTTP => dTMP. dTTP + H2O <=> dTMP + Diphosphate (R11323, EC 3.6.1.-). Catalysed by nucleoside triphosphate pyrophosphatase: FAH66_02645, FAH66_05485.
Adenosine <=> Adenine. Adenosine + Orthophosphate <=> Adenine + alpha-D-Ribose 1-phosphate (R01561, EC 2.4.2.1). Catalysed by purine-nucleoside/S-methyl-5'-thioadenosine phosphorylase / adenosine deaminase: pgeF.
Xanthine => Xanthosine 5'-phosphate. Xanthosine 5'-phosphate + Diphosphate <=> Xanthine + 5-Phospho-alpha-D-ribose 1-diphosphate (R02142, EC 2.4.2.8). Catalysed by hypoxanthine phosphoribosyltransferase: FAH66_09895.
Xanthosine 5'-phosphate => Xanthosine. Xanthosine 5'-phosphate + H2O <=> Xanthosine + Orthophosphate (R02719, EC 3.1.3.5). Catalysed by 5'/3'-nucleotidase: surE.
ATP => dATP. ATP + Formate <=> dATP + CO2 + H2O (R11634, EC 1.1.98.6). Catalysed by ribonucleoside-triphosphate reductase (formate): nrdD (FAH66_04765).
GTP => dGTP. GTP + Formate <=> dGTP + CO2 + H2O (R11633, EC 1.1.98.6). Catalysed by ribonucleoside-triphosphate reductase (formate): nrdD.
UTP => UMP. UTP + H2O <=> UMP + Diphosphate (R00662, EC 3.6.1.-). Catalysed by nucleoside triphosphate pyrophosphatase: FAH66_02645, FAH66_05485.
UTP => dUTP. UTP + Formate <=> dUTP + CO2 + H2O (R11635, EC 1.1.98.6). Catalysed by ribonucleoside-triphosphate reductase (formate): nrdD.
CTP => CMP. CTP + H2O <=> CMP + Diphosphate (R00515, EC 3.6.1.-). Catalysed by nucleoside triphosphate pyrophosphatase: FAH66_02645, FAH66_05485.
CTP => dCTP. CTP + Formate <=> dCTP + CO2 + H2O (R11636, EC 1.1.98.6). Catalysed by ribonucleoside-triphosphate reductase (formate): nrdD.
XTP => Xanthosine 5'-phosphate. XTP + H2O <=> Xanthosine 5'-phosphate + Diphosphate (R02720, EC 3.6.1.66). Catalysed by XTP/dITP diphosphohydrolase: rdgB (FAH66_04800).
dIDP <=> dITP. ATP + dIDP <=> ADP + dITP (R03530, EC 2.7.4.6). Catalysed by nucleoside-diphosphate kinase: FAH66_04890.
dITP => 2'-Deoxyinosine 5'-phosphate. dITP + H2O <=> 2'-Deoxyinosine 5'-phosphate + Diphosphate (R03531, EC 3.6.1.66). Catalysed by XTP/dITP diphosphohydrolase: rdgB.
2'-Deoxyinosine 5'-phosphate => Deoxyinosine. 2'-Deoxyinosine 5'-phosphate + H2O <=> Deoxyinosine + Orthophosphate (R12958, EC 3.1.3.5). Catalysed by 5'/3'-nucleotidase: surE.
IDP <=> ITP. ATP + IDP <=> ADP + ITP (R00722, EC 2.7.4.6). Catalysed by nucleoside-diphosphate kinase: FAH66_04890.
dAMP <=> dADP. ATP + dAMP <=> ADP + dADP (R01547, EC 2.7.4.3). Catalysed by adenylate kinase: FAH66_02520.
dAMP => Deoxyadenosine. dAMP + H2O <=> Deoxyadenosine + Orthophosphate (R02088, EC 3.1.3.5). Catalysed by 5'/3'-nucleotidase: surE.

[Modules complete in this genome]
Adenine ribonucleotide biosynthesis, IMP => ADP,ATP (M00049)
Guanine ribonucleotide biosynthesis, IMP => GDP,GTP (M00050)
Pyrimidine ribonucleotide biosynthesis, UMP => UDP/UTP,CDP/CTP (M00052)
Deoxyribonucleotide biosynthesis, ADP/GDP/CDP/UDP => dATP/dGTP/dCTP/dUTP (M00053)
Pyrimidine deoxyribonucleotide biosynthesis, UDP => dTTP (M00938)
